One subsystem of AGORA2 Blautia torques ERR1022357, a genome-scale metabolic model of Blautia torques ERR1022357, version 2.01: 10 reactions and 10 genes.

reaction | equation | compartment | EC | gene rule | PMID
ATP phosphoribosyltransferase | ATP + 5-Phospho-alpha-D-ribose 1-diphosphate → Diphosphate + 1-(5-Phosphoribosyl)-ATP | cytosol | 2.4.2.17 | ERR1022357.contigs.RAST.CDS.2262 or (ERR1022357.contigs.RAST.CDS.2261 and unknown gene) | -
phosphoribosyl-ATP pyrophosphatase | H2O + 1-(5-Phosphoribosyl)-ATP → H+ + Diphosphate + 1-(5-Phosphoribosyl)-AMP | cytosol | 3.6.1.31 | ERR1022357.contigs.RAST.CDS.2265 and ERR1022357.contigs.RAST.CDS.2265 | -
phosphoribosyl-AMP cyclohydrolase | H2O + 1-(5-Phosphoribosyl)-AMP → 1-(5-Phosphoribosyl)-5-[(5-phosphoribosylamino)methylideneamino]imidazole-4-carboxamide | cytosol | 3.5.4.19 | ERR1022357.contigs.RAST.CDS.2265 and ERR1022357.contigs.RAST.CDS.2265 | -
1-(5-phosphoribosyl)-5-[(5-phosphoribosylamino)methylideneamino)imidazole-4-carboxamide isomerase | 1-(5-Phosphoribosyl)-5-[(5-phosphoribosylamino)methylideneamino]imidazole-4-carboxamide ⇌ 5-[(5-phospho-1-deoxyribulos-1-ylamino)methylideneamino]-1-(5-phosphoribosyl)imidazole-4-carboxamide | cytosol | 5.3.1.16 | ERR1022357.contigs.RAST.CDS.2265 or ERR1022357.contigs.RAST.CDS.2800 | -
Imidazole-glycerol-3-phosphate synthase | L-glutamine + 5-[(5-phospho-1-deoxyribulos-1-ylamino)methylideneamino]-1-(5-phosphoribosyl)imidazole-4-carboxamide → 5-Amino-1-(5-Phospho-D-ribosyl)imidazole-4-carboxamide + D-erythro-1-(Imidazol-4-yl)glycerol 3-phosphate + L-glutamate + H+ | cytosol | 2.4.2.- | ERR1022357.contigs.RAST.CDS.531 and ERR1022357.contigs.RAST.CDS.530 | -
imidazoleglycerol-phosphate dehydratase | D-erythro-1-(Imidazol-4-yl)glycerol 3-phosphate → H2O + 3-(Imidazol-4-yl)-2-oxopropyl phosphate | cytosol | 4.2.1.19 | ERR1022357.contigs.RAST.CDS.2264 | -
Histidinol-phosphate aminotransferase (EC 2.6.1.9) | 2-Oxoglutarate + L-Histidinol phosphate ⇌ L-glutamate + 3-(Imidazol-4-yl)-2-oxopropyl phosphate | cytosol | 2.6.1.9 | ERR1022357.contigs.RAST.CDS.715 and unknown gene | -
histidinol-phosphatase | H2O + L-Histidinol phosphate → L-Histidinol + phosphate | cytosol | 3.1.3.15 | ERR1022357.contigs.RAST.CDS.935 | -
L-histidinol:NAD+ oxidoreductase | L-Histidinol + NAD+ ⇌ H+ + L-Histidinal + NADH | cytosol | - | ERR1022357.contigs.RAST.CDS.2263 | -
L-histidinal:NAD+ oxidoreductase | H2O + L-Histidinal + NAD+ → 2 H+ + L-histidine + NADH | cytosol | - | ERR1022357.contigs.RAST.CDS.2263 | -

Genes: ERR1022357.contigs.RAST.CDS.2262, ERR1022357.contigs.RAST.CDS.2261, ERR1022357.contigs.RAST.CDS.2263, ERR1022357.contigs.RAST.CDS.935, ERR1022357.contigs.RAST.CDS.715, ERR1022357.contigs.RAST.CDS.531, ERR1022357.contigs.RAST.CDS.530, ERR1022357.contigs.RAST.CDS.2264, ERR1022357.contigs.RAST.CDS.2265, ERR1022357.contigs.RAST.CDS.2800

Subsystem: Histidine metabolism